AGORA2 Campylobacter jejuni subsp jejuni 84 25: Glyoxylate and dicarboxylate metabolism
Organism: Campylobacter jejuni subsp jejuni 84 25
7 reactions and 8 genes.

1. Formate Dehydrogenase (FDH), EC 1.2.1.2
   Formate + NAD+ -> CO2 + NADH  (cytosol)
   Genes: CJJ8425_RS07555
   Rhea 15988; KEGG R00519; MetaNetX MNXR99475

2. Formamide hydro-lyase (FORAHL)
   Formamide <-> hydrogen cyanide + H2O  (cytosol)
   Genes: CJJ8425_RS03185 or CJJ8425_RS03180

3. Glycolaldehyde dehydrogenase (GCALDDr), EC 1.2.1.21
   glycolaldehyde + H2O + NAD+ <-> glycolate + 2 H+ + NADH  (cytosol)
   Genes: CJJ8425_RS03215
   MetaNetX MNXR2565

4. Glycolate oxidase (GLYCTO1), EC 1.1.3.15
   glycolate + O2 -> glyoxylate + Hydrogen peroxide  (cytosol)
   Genes: CJJ8425_RS05885
   Rhea 25314; KEGG R00475; MetaNetX MNXR100338

5. Glyoxylate Oxidase (GLXO1)
   glyoxylate + H2O + NAD+ -> 2 H+ + NADH + oxalate(2-)  (cytosol)
   Genes: WP_002823713.1
   MetaNetX MNXR100304

6. Glyoxylate:NADP+ oxidoreductase (CoA-oxalylating) (GLXOR)
   CoA + glyoxylate + NADP+ <-> NADPH + oxalyl-CoA  (cytosol)
   Genes: WP_002851535.1 or WP_002803271.1

7. (S)-2-Hydroxy-acid:oxygen 2-oxidoreductase (HAOR)
   O2 + (S)-2-Hydroxy acid <-> 2-Oxocarboxylate + Hydrogen peroxide  (cytosol)
   Genes: CJJ8425_RS05885